One subsystem of FNEB6-bin-6 (celawson87/reverseEcology), a genome-scale metabolic model of an organism or community that the file does not name: 3 reactions and 4 genes.
The model file names no subsystems; reactions are grouped by the subsystem or pathway that their identifiers have in BiGG, VMH, KEGG or MetaCyc, so a group may be only a fragment of its pathway.

1. ATP:acetate phosphotransferase, EC 2.7.2.1, 2.7.2.15
   ATP + Acetate <=> ADP + Acetylphosphate  (cytosol)
   Genes: FNEB6-bin-6_CDS_7829 or FNEB6-bin-6_CDS_8801

2. acetyl CoA phosphate acetyltransferase, EC 2.3.1.8
   Phosphate + Acetyl-CoA <=> CoA + Acetylphosphate  (cytosol)
   Genes: FNEB6-bin-6_CDS_8800

3. L-arginine:taurine amidinotransferase, EC 2.1.4.1
   L-Arginine + Taurine <=> Ornithine + Taurocyamine  (cytosol)
   Genes: FNEB6-bin-6_CDS_4699

Subsystem: Taurine and hypotaurine metabolism